PWY-8404 in Diaphorobacter nitroreducens
Subsystem of Diaphorobacter-nitroreducens (paromita98/RECONSTRUCTION-OF-GENOME-SCALE-METABOLIC-MODEL), a genome-scale metabolic model of Diaphorobacter nitroreducens. It holds 23 reactions and 6 genes.

1. 2-phospho-D-glycerate hydro-lyase (phosphoenolpyruvate-forming) (rxn00459_c0), EC 4.2.1.11
   2-Phospho-D-glycerate ⇌ H2O + Phosphoenolpyruvate  (cytosol)
   Genes: NZ_CP016278_1_2245421_2246704
   KEGG R00658; MetaNetX MNXR97932

2. ATP:pyruvate 2-O-phosphotransferase (rxn00148_c0), EC 2.7.1.40
   H+ + ADP + Phosphoenolpyruvate → Pyruvate + ATP  (cytosol)
   Genes: NZ_CP016278_1_3499967_3501376
   KEGG R00200; MetaNetX MNXR103371

3. GTP:pyruvate 2-O-phosphotransferase (rxn00304_c0), EC 2.7.1.40
   H+ + Phosphoenolpyruvate + GDP → Pyruvate + GTP  (cytosol)
   Genes: NZ_CP016278_1_3499967_3501376
   KEGG R00430; MetaNetX MNXR100460

4. CTP:pyruvate 2-O-phosphotransferase (rxn00411_c0), EC 2.7.1.40
   H+ + Phosphoenolpyruvate + CDP → Pyruvate + CTP  (cytosol)
   Genes: NZ_CP016278_1_3499967_3501376
   KEGG R00572; MetaNetX MNXR103373

5. UTP:pyruvate 2-O-phosphotransferase (rxn00460_c0), EC 2.7.1.40
   H+ + UDP + Phosphoenolpyruvate → Pyruvate + UTP  (cytosol)
   Genes: NZ_CP016278_1_3499967_3501376
   KEGG R00659; MetaNetX MNXR103372

6. ITP:pyruvate 2-O-phosphotransferase (rxn00517_c0), EC 2.7.1.40
   H+ + Phosphoenolpyruvate + IDP → Pyruvate + ITP  (cytosol)
   Genes: NZ_CP016278_1_3499967_3501376
   KEGG R00724; MetaNetX MNXR103374

7. dATP:pyruvate 2-O-phosphotransferase (rxn00840_c0), EC 2.7.1.40
   H+ + Phosphoenolpyruvate + dADP → Pyruvate + dATP  (cytosol)
   Genes: NZ_CP016278_1_3499967_3501376
   KEGG R01138; MetaNetX MNXR97145

8. dGTP:pyruvate 2-O-phosphotransferase (rxn01354_c0), EC 2.7.1.40
   H+ + Phosphoenolpyruvate + dGDP → Pyruvate + dGTP  (cytosol)
   Genes: NZ_CP016278_1_3499967_3501376
   KEGG R01858; MetaNetX MNXR95613

9. NTP:pyruvate O2-phosphotransferase (rxn01667_c0), EC 2.7.1.40
   H+ + Phosphoenolpyruvate + NDP → Pyruvate + NTP  (cytosol)
   Genes: NZ_CP016278_1_3499967_3501376
   KEGG R02320; MetaNetX MNXR107441

10. ATP:D-fructose 1-phosphotransferase (rxn00627_c0), EC 2.7.1.3
   ATP + D-Fructose → H+ + ADP + D-fructose-1-phosphate  (cytosol)
   KEGG R00866; MetaNetX MNXR100936

11. D-Fructose 1-phosphate D-glyceraldehyde-3-phosphate-lyase (rxn01870_c0), EC 4.1.2.13, 4.1.2.7
   D-fructose-1-phosphate ⇌ Glycerone-phosphate + D-Glyceraldehyde  (cytosol)
   KEGG R02568; MetaNetX MNXR99460

12. D-glyceraldehyde-3-phosphate aldose-ketose-isomerase (rxn00747_c0), EC 5.3.1.1
   Glyceraldehyde3-phosphate ⇌ Glycerone-phosphate  (cytosol)
   Genes: NZ_CP016278_1_2285973_2285239
   KEGG R01015; MetaNetX MNXR104918

13. D-fructose-1,6-bisphosphate D-glyceraldehyde-3-phosphate-lyase (glycerone-phosphate-forming) (rxn00786_c0), EC 4.1.2.13, 4.1.2.7
   D-fructose-1,6-bisphosphate ⇌ Glycerone-phosphate + Glyceraldehyde3-phosphate  (cytosol)
   KEGG R01068; MetaNetX MNXR99459

14. Sedoheptulose 1,7-bisphosphate D-glyceraldehyde-3-phosphate-lyase (rxn01334_c0), EC 4.1.2.13, 4.1.2.7
   Sedoheptulose 1,7-bisphosphate ⇌ Glycerone-phosphate + D-Erythrose4-phosphate  (cytosol)
   KEGG R01829; MetaNetX MNXR99461

15. beta-D-fructose-1,6-bisphosphate D-glyceraldehyde-3-phosphate-lyase (glycerone-phosphate-forming) (rxn15116_c0), EC 4.1.2.13, 4.1.2.7
   1,6-di-O-phosphonato-beta-D-fructofuranose ⇌ Glycerone-phosphate + Glyceraldehyde3-phosphate  (cytosol)

16. D-Glyceraldehyde-3-phosphate:NAD+ oxidoreductase(phosphorylating) (rxn00781_c0), EC 1.2.1.12
   Phosphate + NAD + Glyceraldehyde3-phosphate ⇌ H+ + NADH + 1,3-Bisphospho-D-glycerate  (cytosol)
   Genes: NZ_CP016278_1_3494476_3493493
   KEGG R01061; MetaNetX MNXR100040

17. ATP:3-phospho-D-glycerate 1-phosphotransferase (rxn01100_c0), EC 2.7.2.3
   ATP + 3-Phosphoglycerate ⇌ ADP + 1,3-Bisphospho-D-glycerate  (cytosol)
   Genes: NZ_CP016278_1_3358755_3357568
   KEGG R01512; MetaNetX MNXR102538

18. ATP:D-glyceraldehyde 3-phosphotransferase (rxn00780_c0), EC 2.7.1.28
   ATP + D-Glyceraldehyde → H+ + ADP + Glyceraldehyde3-phosphate  (cytosol)
   KEGG R01059; MetaNetX MNXR104940

19. 2,3-bisphospho-D-glycerate 2-phosphohydrolase (rxn01104_c0), EC 5.4.2.11, 3.1.3.13
   H2O + DPG → Phosphate + 2 H+ + 3-Phosphoglycerate  (cytosol)
   Genes: NZ_CP016278_1_3973718_3973029

20. 2-Phospho-D-glycerate 2,3-phosphomutase (rxn01106_c0), EC 5.4.2.11, 3.1.3.13
   2-Phospho-D-glycerate ⇌ 3-Phosphoglycerate  (cytosol)
   Genes: NZ_CP016278_1_3973718_3973029
   KEGG R01518; MetaNetX MNXR102547

21. ATP:sedoheptulose 1-phosphotransferase (rxn02703_c0), EC 2.7.1.3
   ATP + Volemulose → ADP + Sedoheptulose 1-phosphate  (cytosol)
   KEGG R03819; MetaNetX MNXR108451

22. 3-Phospho-D-erythronate hydro-lyase (rxn02936_c0), EC 4.2.1.11
   3-Phospho-D-erythronate ⇌ H2O + Phosphoenol-4-deoxy-3-tetrulosonate  (cytosol)
   Genes: NZ_CP016278_1_2245421_2246704
   KEGG R04206; MetaNetX MNXR108733

23. ATP:sedoheptulose 1-phosphotransferase (rxn15430_c0), EC 2.7.1.3
   ATP + beta-D-Sedoheptulose → ADP + Sedoheptulose 1-phosphate  (cytosol)